Phenylpropanoid biosynthesis in Rickettsia rickettsii str. Hino
Subsystem of Path2Models BMID000000141695, a genome-scale metabolic model of Rickettsia rickettsii str. Hino. It holds 1 reaction and 1 gene.
The model assigns no subsystems; reactions are grouped by the KEGG pathway of their KEGG reaction, so a group may be only a fragment of its pathway. Arrows are two-way because the pipeline did not curate directions.

1. beta-D-Glucosyl-2-coumarinate glucohydrolase, EC 3.2.1.21
   H2O + cis-beta-D-glucosyl-2-hydroxycinnamate <-> cis-2-coumarate + D-glucopyranose  (intracellular)
   Genes: RPJ_06050